One subsystem of Lactobacillus sp. 66c (Tjmoutinho/Lactobacillus), a genome-scale metabolic model of Lactobacillus equicursoris 66c: 8 reactions and 10 genes.
The model file names no subsystems; reactions are grouped by the subsystem or pathway that their identifiers have in BiGG, VMH, KEGG or MetaCyc, so a group may be only a fragment of its pathway.

1. Nicotinamide amidohydrolase, EC 3.5.1.19, 3.5.1.4
   H2O + Nicotinamide -> NH3 + Niacin  (cytosol)
   Genes: 872326_._3_._peg_._1047 or 872326_._3_._peg_._838

2. Nicotinate D-ribonucleotide:diphosphate phosphoribosyltransferase, EC 2.4.2.11
   PPi + Nicotinate ribonucleotide <-> PRPP + Niacin  (cytosol)
   Genes: 872326_._3_._peg_._1046 or 872326_._3_._peg_._837

3. Nicotinate-nucleotide:pyrophosphate phosphoribosyltransferase (carboxylating), EC 2.4.2.19
   H+ + PRPP + Quinolinate -> CO2 + PPi + Nicotinate ribonucleotide  (cytosol)
   Genes: 872326_._3_._peg_._360

4. ATP:nicotinamide-nucleotide adenylyltransferase, EC 2.7.7.1, 2.7.7.18
   ATP + Nicotinate ribonucleotide <-> PPi + Deamido-NAD  (cytosol)
   Genes: 872326_._3_._peg_._1430 or 872326_._3_._peg_._1430

5. deamido-NAD+:ammonia ligase (AMP-forming), EC 6.3.1.5, 6.3.5.1
   ATP + NH3 + Deamido-NAD -> NAD + PPi + AMP + 2 H+  (cytosol)
   Genes: 872326_._3_._peg_._1151 or 872326_._3_._peg_._942

6. ATP:N-ribosylnicotinamide 5'-phosphotransferase, EC 2.7.1.22
   ATP + N-Ribosylnicotinamide <-> ADP + H+ + Nicotinamide ribonucleotide  (cytosol)
   Genes: 872326_._3_._peg_._1288

7. ATP:nicotinamide-nucleotide adenylyltransferase, EC 2.7.7.1, 2.7.7.18
   ATP + Nicotinamide ribonucleotide <-> NAD + PPi  (cytosol)
   Genes: 872326_._3_._peg_._1430

8. ATP:NAD+ 2'-phosphotransferase, EC 2.7.1.23
   ATP + NAD <-> NADP + ADP + H+  (cytosol)
   Genes: 872326_._3_._peg_._68

Genes: 872326_._3_._peg_._360, 872326_._3_._peg_._1047, 872326_._3_._peg_._838, 872326_._3_._peg_._1430, 872326_._3_._peg_._1046, 872326_._3_._peg_._837, 872326_._3_._peg_._1288, 872326_._3_._peg_._68, 872326_._3_._peg_._1151, 872326_._3_._peg_._942

Subsystem: Nicotinate and nicotinamide metabolism